One subsystem of KBase model GCF_000185905.1, a genome-scale metabolic model of Mesorhizobium ciceri biovar biserrulae WSM1271: 3 reactions and 3 genes.
The model file names no subsystems; reactions are grouped by the subsystem or pathway that their identifiers have in BiGG, VMH, KEGG or MetaCyc, so a group may be only a fragment of its pathway.

reaction | equation | compartment | EC | gene rule | PMID
L-Arabinonate hydro-lyase | L-Arabinonate → H2O + 2-Dehydro-3-deoxy-L-pentonate | cytosol | 4.2.1.25 | Mesci_0301 and Mesci_5219 | -
5-Dehydro-4-deoxy-D-glucarate tartronate-semialdehyde-lyase | 5-Dehydro-4-deoxy-D-glucarate ⇌ Pyruvate + Tartronate semialdehyde | cytosol | 4.1.2.20 | Mesci_4352 | -
rxn02346 | Pyruvate + Tartronate semialdehyde ⇌ 2-Dehydro-3-deoxy-D-glucarate | cytosol | 4.1.2.20 | Mesci_4352 | -

Subsystem: Ascorbate and aldarate metabolism